Terpenoid backbone biosynthesis in Leptospira interrogans
Subsystem of 173.210 (emmamglass/PATHGENN), a genome-scale metabolic model of Leptospira interrogans. It holds 11 reactions and 10 genes.
The model file names no subsystems; reactions are grouped by the subsystem or pathway that their identifiers have in BiGG, VMH, KEGG or MetaCyc, so a group may be only a fragment of its pathway.
Identifiers like azz:DEW08_08080 are KEGG genes, often of other species, which seem to stand in for this genome's matching genes.

reaction | equation | compartment | EC | gene rule | PMID
rxn32619_c: (E)-4-hydroxy-3-methylbut-2-en-1-yl-diphosphate:oxidized ferredoxin | 2-C-methyl-D-erythritol2-4-cyclodiphosphate + 2 H+ + 2 Reducedferredoxin <=> 1-Hydroxy-2-methyl-2-butenyl 4-diphosphate + H2O + 2 Oxidizedferredoxin | cytosol | 1.17.7.1 | azz:DEW08_08080 or lil:LA_3160 | -
rxn26481_c: (E)-4-hydroxy-3-methylbut-2-en-1-yl diphosphate reductase | NADH + H+ + 1-Hydroxy-2-methyl-2-butenyl 4-diphosphate => DMAPP + H2O + NAD | cytosol | 1.17.1.2 | lil:LA_2420 or piv:NCTC13079_00754 | -
rxn38135_c: (2E,6E)-farnesyl diphosphate synthetase | Isopentenyldiphosphate + DMAPP => PPi + H+ + Geranyldiphosphate | cytosol | 2.5.1.1 | lil:LA_0326 | -
rxn38104_c: (2E,6E)-farnesyl diphosphate synthase | Geranyldiphosphate + Isopentenyldiphosphate => PPi + H+ + Farnesyldiphosphate | cytosol | 2.5.1.10 | lil:LA_0326 | -
rxn09037_c: (2E,6E)-Farnesyl-Diphosphate:Isopentenyl-Diphosphate Farnesyltranstransferase (Adding 5 Isopentenyl Units) | 5 Isopentenyldiphosphate + Farnesyldiphosphate => 5 PPi + 5 H+ + Farnesylfarnesylgeraniol | cytosol | 2.5.1.90 | lil:LA_3216 | -
rxn38099_c: Trans,Trans-Farnesyl-Diphosphate:Isopentenyl-Diphosphate Farnesyltranstransferase | Isopentenyldiphosphate + Farnesyldiphosphate => Geranylgeranyl diphosphate + PPi + H+ | cytosol | 2.5.1.29 | lil:LA_0326 | -
rxn19956_c: (E)-4-hydroxy-3-methylbut-2-en-1-yl diphosphate reductase | NADPH + H+ + 1-Hydroxy-2-methyl-2-butenyl 4-diphosphate => H2O + NADP + Isopentenyldiphosphate | cytosol | 1.17.1.2 | lil:LA_2420 or piv:NCTC13079_00754 | -
rxn32376_c: Di-Trans,Poly-Cis-Decaprenyl-Diphosphate:Isopentenyl-Diphosphate | 7 Isopentenyldiphosphate + trans,trans,cis-Geranylgeranyl diphosphate => 7 PPi + 7 H+ + Bactoprenyl diphosphate | cytosol | 2.5.1.31 | lil:LA_3294 | -
rxn19646_c: 1-Deoxy-D-xylulose-5-phosphate isomeroreductase | 2-C-methyl-D-erythritol4-phosphate + NADP <=> 1-deoxy-D-xylulose5-phosphate + NADPH + H+ | cytosol | 1.1.1.267 | lis:LIL_10940 | -
rxn27525_c: Cdp-Me Kinase | 4--cytidine5-diphospho-2-C-methyl-D-erythritol + ATP <=> 2-phospho-4--cytidine5-diphospho-2-C-methyl-D-erythritol + ADP + H+ | cytosol | 2.7.1.148 | lil:LA_3824 | -
rxn28646_c: 2-C-methyl-D-erythritol 2,4-cyclodiphosphate synthase | CMP + 2-C-methyl-D-erythritol2-4-cyclodiphosphate => 2-phospho-4--cytidine5-diphospho-2-C-methyl-D-erythritol | cytosol | 4.6.1.12 | lic:LIC_10610 | -

Genes: azz:DEW08_08080, lil:LA_3160, lis:LIL_10940, lil:LA_3294, lil:LA_2420, piv:NCTC13079_00754, lil:LA_3824, lic:LIC_10610, lil:LA_3216, lil:LA_0326